C5-Branched dibasic acid metabolism in Nocardia higoensis NBRC 100133
Subsystem of 1206730.4 (emmamglass/ProbioticsAndWomensHealth), a genome-scale metabolic model of Nocardia higoensis NBRC 100133. It holds 5 reactions and 17 genes.
The model file names no subsystems; reactions are grouped by the subsystem or pathway that their identifiers have in BiGG, VMH, KEGG or MetaCyc, so a group may be only a fragment of its pathway.
Identifiers like rqi:C1M55_26265 are KEGG genes, often of other species, which seem to stand in for this genome's matching genes.

reaction | equation | compartment | EC | gene rule | PMID
rxn02258_c: Succinyl-CoA:citramalate CoA-transferase | S-Citramalate + Succinyl-CoA <=> L-Citramalyl-CoA + Succinate | cytosol | 2.8.3.7 | rqi:C1M55_26265 or sdf:ACG33_08150 or app:CAP2UW1_2506 or acr:Acry_2578 or mmc:Mmcs_3742 or phh:AFB00_03510 or rrs:RoseRS_4175 or cau:Caur_0178 or nno:NONO_c43090 | -
rxn01734_c: Succinyl-CoA:citramalate CoA-transferase | Itaconate + Succinyl-CoA <=> Itaconyl-CoA + Succinate | cytosol | 2.8.3.20, 2.8.3.7 | rqi:C1M55_26265 or sdf:ACG33_08150 or acr:Acry_2578 or mmc:Mmcs_3742 or phh:AFB00_03510 or nno:NONO_c43090 | -
rxn01805_c: (3S)-Citramalyl-Coa Hydro-Lyase (Itaconyl-Coa-Forming) | L-Citramalyl-CoA <=> H2O + Itaconyl-CoA | cytosol | 4.2.1.56 | elq:Ga0102493_11612 or rpy:Y013_25540 or mip:AXH82_14610 | -
rxn30152_c: Itaconate--CoA ligase (ADP-forming) | ATP + CoA + Itaconate <=> ADP + Phosphate + Itaconyl-CoA | cytosol | 6.2.1.5 | nfa:NFA_49900 or nfa:NFA_49910 | -
rxn01605_c: cis-Aconitate carboxy-lyase | H+ + cis-Aconitate => Itaconate + CO2 | cytosol | 4.1.1.6 | thef:E1B22_01010 or pfz:AV641_11070 or frp:AX769_07395 | -